Flagellar assembly - Pseudomonas fluorescens A506
KEGG pathway pfc02040
Organism: Pseudomonas fluorescens A506 (Prokaryotes > Bacteria > other Gammaproteobacteria > Pseudomonas)
Derived from the reference map by orthology, which does not show that the pathway is active here.
Class: Cellular Processes > Cell motility

Genes
- fliE (PflA506_3746): flagellar hook-basal body complex protein FliE [K02408]
- fliF (PflA506_3745): flagellar M-ring protein FliF [K02409]
- fliG (PflA506_3744): flagellar motor switch protein FliG [K02410]
- fliH (PflA506_3743): flagellar assembly protein FliH [K02411]
- fliI (PflA506_3742): flagellum-specific ATP synthase FliI [K02412; EC 7.4.2.8]
- fliJ (PflA506_3741): flagellar export protein FliJ [K02413]
- fliK (PflA506_3737): flagellar hook-length control protein FliK [K02414]
- fliL (PflA506_3736): flagellar basal body-associated protein FliL [K02415]
- PflA506_5179: flagellar protein FliL, putative [K02415]
- fliM (PflA506_3735): flagellar motor switch protein FliM [K02416]
- fliN (PflA506_3734): flagellar motor switch protein FliN [K02417]
- PflA506_3905: surface presentation of antigens domain protein [K02417]
- fliO (PflA506_3733): flagellar protein FliO [K02418]
- fliP (PflA506_3732): flagellar biosynthetic protein FliP [K02419]
- fliQ (PflA506_3731): flagellar biosynthetic protein FliQ [K02420]
- fliR (PflA506_3730): flagellar biosynthetic protein FliR [K02421]
- flhA (PflA506_3723): flagellar biosynthesis protein FlhA [K02400]
- flhB (PflA506_3729): flagellar biosynthetic protein FlhB [K02401]
- flgA (PflA506_4040): flagella basal body P-ring formation protein FlgA [K02386]
- flgB (PflA506_4037): flagellar basal-body rod protein FlgB [K02387]
- flgC (PflA506_4036): flagellar basal-body rod protein FlgC [K02388]
- flgD (PflA506_4035): flagellar hook capping protein [K02389]
- flgE (PflA506_4034): flagellar hook protein FlgE [K02390]
- flgF (PflA506_3762): flagellar basal-body rod protein FlgF [K02391]
- flgG (PflA506_3761): flagellar basal-body rod protein FlgG [K02392]
- flgH (PflA506_3760): flagellar L-ring protein FlgH [K02393]
- flgI (PflA506_3759): flagellar P-ring protein FlgI [K02394]
- flgJ (PflA506_3758): flagellar rod assembly protein/muramidase FlgJ [K02395]
- flgK (PflA506_3757): flagellar hook-associated protein FlgK [K02396]
- flgL (PflA506_3756): flagellar hook-associated protein 3 [K02397]
- PflA506_1122: OmpA family protein [K21218]
- PflA506_3754: flagellin domain protein [K02406]
- fliD (PflA506_3752): flagellar hook-associated protein 2 [K02407]
- fliS (PflA506_3751): flagellar protein FliS [K02422]
- PflA506_3750: flagellar protein, FliT [K02423]
- motA (PflA506_0494): chemotaxis protein MotA [K02556]
- PflA506_3715: transporter, MotA/TolQ/ExbB proton channel family [K02556]
- motB (PflA506_0495): chemotaxis protein MotB [K02557]
- PflA506_3714: OmpA/MotB domain protein [K02557]
- PflA506_4041: anti-sigma-28 factor, FlgM [K02398]
- PflA506_4042: FlgN family protein [K02399]
- PflA506_0247: polar amino acid ABC transporter, periplasmic amino acid-binding protein [K02424]
- PflA506_5125: periplasmic amino acid-binding protein, PAAT family [K02424]
- rpoD (PflA506_4892): RNA polymerase sigma factor RpoD [K03086]
- fleQ (PflA506_3749): sigma 54 dependent transcriptional regulator FleQ [K10941]
- rpoN (PflA506_0869): RNA polymerase sigma-54 factor [K03092]
- fleR (PflA506_3747): sigma-54 dependent DNA-binding response regulator FleR [K10943]
- fliA (PflA506_3720): motility sigma factor FliA [K02405]

Related pathways
- Bacterial chemotaxis; Bacterial secretion system
